Hyphomicrobium-nitrativorans (paromita98/RECONSTRUCTION-OF-GENOME-SCALE-METABOLIC-MODEL): glutathione-mediated detoxification I
Organism: Hyphomicrobium nitrativorans
33 reactions and 6 genes.

reaction | equation | compartment | EC | gene rule | PMID
L-Cysteine hydrogen-sulfide-lyase (deaminating; pyruvate-forming) | H2O + L-Cysteine -> Pyruvate + H+ + NH3 + H2S | cytosol | 4.4.1.13, 4.4.1.6, 4.4.1.8 | NC_022997_1_1710627_1709488 or NC_022997_1_2650737_2651879 or NC_022997_1_3012659_3011397 or NC_022997_1_465481_464360 | -
L-Cystine L-Cysteine-lyase (deaminating) | H2O + L-Cystine <-> Pyruvate + NH3 + Thiocysteine | cytosol | 4.4.1.13, 4.4.1.6, 4.4.1.8 | NC_022997_1_1710627_1709488 or NC_022997_1_2650737_2651879 or NC_022997_1_3012659_3011397 or NC_022997_1_465481_464360 | -
Cystathionine L-homocysteine-lyase (deaminating) | H2O + Cystathionine -> Pyruvate + NH3 + Homocysteine | cytosol | 4.4.1.13, 4.4.1.6, 4.4.1.8 | NC_022997_1_2650689_2651870 | -
Selenocystathionine L-homocysteine-lyase (deaminating) | H2O + Selenocystathionine -> Pyruvate + NH3 + Selenohomocysteine | cytosol | 4.4.1.13, 4.4.1.6, 4.4.1.8 | NC_022997_1_2650689_2651870 | -
S-(2,2-dichloro-1-hydroxy)ethyl-glutathione 2,2-dichloroacetaldehyde-lyase (glutathione-forming) | S-(2,2-Dichloro-1-hydroxy)ethyl glutathione -> GSH + 2,2-Dichloroacetaldehyde | cytosol | 2.5.1.18 | - | -
glutathione gamma-glutamylaminopeptidase | H2O + GSH -> L-Glutamate + Cys-Gly | cytosol | 3.4.19.13 | NC_022997_1_1577237_1575618 | -
(1R)-hydroxy-(2R)-glutathionyl-1,2-dihydronaphthalene glutathione-lyase (epoxide-forming) | GSH + (1R,2S)-Naphthalene epoxide <-> (1R)-Hydroxy-(2R)-glutathionyl-1,2-dihydronaphthalene | cytosol | 2.5.1.18 | - | -
(1R)-glutathionyl-(2R)-hydroxy-1,2-dihydronaphthalene glutathione-lyase (epoxide-forming) | GSH + (1S,2R)-Naphthalene epoxide <-> (1R)-Glutathionyl-(2R)-hydroxy-1,2-dihydronaphthalene | cytosol | 2.5.1.18 | - | -
(1S)-hydroxy-(2S)-glutathionyl-1,2-dihydronaphthalene glutathione-lyase (epoxide-forming) | GSH + (1S,2R)-Naphthalene epoxide <-> (1S)-Hydroxy-(2S)-glutathionyl-1,2-dihydronaphthalene | cytosol | 2.5.1.18 | - | -
1-nitro-7-hydroxy-8-glutathionyl-7,8-dihydronaphthalene glutathione-lyase (epoxide-forming) | GSH + 1-Nitronaphthalene-7,8-oxide <-> 1-Nitro-7-hydroxy-8-glutathionyl-7,8-dihydronaphthalene | cytosol | 2.5.1.18 | - | -
1-nitro-7-glutathionyl-8-hydroxy-7,8-dihydronaphthalene glutathione-lyase (epoxide-forming) | GSH + 1-Nitronaphthalene-7,8-oxide <-> 1-Nitro-7-glutathionyl-8-hydroxy-7,8-dihydronaphthalene | cytosol | 2.5.1.18 | - | -
1-nitro-5-hydroxy-6-glutathionyl-5,6-dihydronaphthalene glutathione-lyase (epoxide-forming) | GSH + 1-Nitronaphthalene-5,6-oxide <-> 1-Nitro-5-hydroxy-6-glutathionyl-5,6-dihydronaphthalene | cytosol | 2.5.1.18 | - | -
1-nitro-5-glutathionyl-6-hydroxy-5,6-dihydronaphthalene glutathione-lyase (epoxide-forming) | GSH + 1-Nitronaphthalene-5,6-oxide <-> 1-Nitro-5-glutathionyl-6-hydroxy-5,6-dihydronaphthalene | cytosol | 2.5.1.18 | - | -
3,4-dihydro-3-hydroxy-4-S-glutathionyl bromobenzene glutathione-lyase (epoxide-forming) | GSH + Bromobenzene-3,4-oxide <-> 3,4-Dihydro-3-hydroxy-4-S-glutathionyl bromobenzene | cytosol | 2.5.1.18 | - | -
2,3-dihydro-2-S-glutathionyl-3-hydroxy bromobenzene glutathione-lyase (epoxide-forming) | GSH + Bromobenzene-2,3-oxide <-> 2,3-Dihydro-2-S-glutathionyl-3-hydroxy bromobenzene | cytosol | 2.5.1.18 | - | -
4,5-dihydro-4-hydroxy-5-S-glutathionyl-benzo[a]pyrene glutathione-lyase (epoxide-forming) | GSH + Benzo[a]pyrene-4,5-oxide <-> 4,5-Dihydro-4-hydroxy-5-S-glutathionyl-benzo[a]pyrene | cytosol | 2.5.1.18 | - | -
7,8-dihydro-7-hydroxy-8-S-glutathionyl-benzo[a]pyrene hydrolase | GSH + Benzo[a]pyrene-7,8-diol <-> H2O + 7,8-Dihydro-7-hydroxy-8-S-glutathionyl-benzo[a]pyrene | cytosol | 2.5.1.18 | - | -
7,8-dihydro-7-hydroxy-8-S-glutathionyl-benzo[a]pyrene hydrolase | GSH + Benzo[a]pyrene-cis-7,8-dihydrodiol <-> H2O + 7,8-Dihydro-7-hydroxy-8-S-glutathionyl-benzo[a]pyrene | cytosol | 2.5.1.18 | - | -
1,1-dichloroethylene-epoxide:glutathione S-(chloroepoxyethyl)transferase [2-(S-glutathionyl)acetyl-chloride-forming] | GSH + 2,2-Dichlorooxirane <-> H+ + Cl- + 2-(S-Glutathionyl)acetyl chloride | cytosol | 2.5.1.18 | - | -
chloroacetyl-chloride:glutathione S-chloroacetyltransferase | GSH + Chloroacetyl chloride <-> H+ + Cl- + S-(2-Chloroacetyl)glutathione | cytosol | 2.5.1.18 | - | -
trichloroethene:glutathione S-(1,2-dichlorovinyl)transferase | GSH + TCE <-> H+ + Cl- + DCVG | cytosol | 2.5.1.18 | - | -
2-(S-glutathionyl)acetyl-chloride:glutathione 2-(S-glutathionyl)acetyltransferase | GSH + 2-(S-Glutathionyl)acetyl chloride <-> H+ + Cl- + 2-(S-Glutathionyl)acetyl glutathione | cytosol | 2.5.1.18 | - | -
1,2-dibromoethane:glutathione ethylenetransferase (episulfonium-forming) | GSH + 1,2-Dibromoethane <-> H+ + 2 HBr + Glutathione episulfonium ion | cytosol | 2.5.1.18 | - | -
2-bromoacetaldehyde:glutathione S-(formylmethyl)transferase | GSH + 2-Bromoacetaldehyde <-> H+ + HBr + S-(Formylmethyl)glutathione | cytosol | 2.5.1.18 | - | -
RX:glutathione R-transferase | GSH + RX <-> H+ + HX + R-S-Glutathione | cytosol | 2.5.1.18 | - | -
R-nitrile:glutathione R-transferase | GSH + R-CN <-> H+ + HCN + R-S-Glutathione | cytosol | 2.5.1.18 | - | -
4-glutathionyl cyclophosphamide hydrolase | GSH + Aldophosphamide -> H2O + 4-Glutathionyl cyclophosphamide | cytosol | 2.5.1.18 | - | -
glutathione-S-transferase | GSH + 2,3-Epoxyaflatoxin B1 <-> Aflatoxin B1exo-8,9-epoxide-GSH | cytosol | 2.5.1.18 | - | -
S-Alkyl-L-cysteine alkylthiol-lyase (deaminating) | H+ + H2O + S-Alkyl-L-cysteine -> Pyruvate + NH3 + Alkyl thiol | cytosol | 4.4.1.13, 4.4.1.6, 4.4.1.8 | NC_022997_1_2650689_2651870 | -
RS-CH2-CH(NH3+)COO- thiol-lyase (deaminating) | H+ + H2O + S-Aryl-L-cysteine -> Pyruvate + NH3 + RSH | cytosol | 4.4.1.13, 4.4.1.6, 4.4.1.8 | NC_022997_1_2650689_2651870 | -
Acetyl-CoA:S-substituted L-cysteine N-acetyltransferase | Acetyl-CoA + R-S-Alanine -> CoA + Mercapturic acid | cytosol | 2.3.1.80 | - | -
Acetyl-CoA:S-substituted L-cysteine N-acetyltransferase | Acetyl-CoA + R-S-Alanine -> CoA + Mercapturonate | cytosol | 2.3.1.80 | - | -
L-cystathionine L-homocysteine-lyase (deaminating; pyruvate-forming) | H2O + (2R)-2-azaniumyl-4-{[(2R)-2-azaniumyl-2-carboxylatoethyl]sulfanyl}butanoate -> Pyruvate + NH3 + Homocysteine | cytosol | 4.4.1.13, 4.4.1.6, 4.4.1.8 | NC_022997_1_2650689_2651870 | -